# Base excision repair - Helicobacter pylori F16
KEGG pathway hef03410
Organism: Helicobacter pylori F16 (Prokaryotes > Bacteria > Campylobacterota > Helicobacter)
Derived from the reference map by orthology, which does not show that the pathway is active here.
Class: Genetic Information Processing > Replication and repair

[Genes]
  nth (HPF16_0774): endonuclease III [K10773; EC 3.2.2.-, 4.2.99.18]
  ung (HPF16_0052): uracil-DNA glycosylase [K03648; EC 3.2.2.27]
  mutY (HPF16_0151): A/G-specific adenine glycosylase [K03575; EC 3.2.2.31]
  HPF16_0659: hypothetical protein [K21929; EC 3.2.2.27]
  exoA (HPF16_1421): exodeoxyribonuclease [K01142; EC 3.1.11.2]
  recJ (HPF16_0351): single-stranded-DNA specific exonuclease [K07462; EC 3.1.-.-]
  ligA (HPF16_0746): NAD-dependent DNA ligase LigA [K01972; EC 6.5.1.2]
